One subsystem of reduced_model_S30 (LewisLabUCSD/iCHO3K), a genome-scale metabolic model of an organism or community that the file does not name: 29 reactions and 39 genes.

reaction | equation | compartment | EC | gene rule | PMID
isoleucine transaminase | 2-oxoglutarate + l-isoleucine <=> l-glutamate(1-) + (s)-3-methyl-2-oxopentanoate | cytosol | 2.6.1.42 | Bcat1 | -
leucine transaminase | 2-oxoglutarate + l-leucine <=> l-glutamate(1-) + 4-methyl-2-oxopentanoate | cytosol | 2.6.1.42, 2.6.1.6, 2.6.1.67 | Bcat1 | -
valine transaminase | 2-oxoglutarate + l-valine <=> l-glutamate(1-) + 3-methyl-2-oxobutanoate | cytosol | 2.6.1.42, 2.6.1.6 | Bcat1 | -
2-oxoisovalerate dehydrogenase (acylating; 4-methyl-2-oxopentaoate), mitochondrial | CoA + NAD+ + 4-methyl-2-oxopentanoate => NADH + co2 + isovaleryl-coa | mitochondrion | 1.2.1, 1.2.1.25 | (LOC100759869 and Bckdhb and Bckdha and Dld) or (Bckdha and Bckdhb and LOC100759869 and LOC100774281) | -
3-Methylbutanoyl Coenzyme A: (Acceptor) 2, 3-Oxidoreductase Valine, Leucine And Isoleucine Degradation | ubiquinone-10 + isovaleryl-coa <=> ubiquinol-10 + 3-methylbut-2-enoyl-coa | mitochondrion | - | Acadm or Ivd | -
methylcrotonoyl-CoA carboxylase, mitochondrial | atp c10h12n5o13p3 + bicarbonate + 3-methylbut-2-enoyl-coa => H+ + adp c10h12n5o10p2 + phosphate + 3-methylglutaconyl-coa | mitochondrion | 6.4.1.4 | Mccc1 and Mccc2 | -
methylglutaconyl-CoA hydratase (reversible), mitochondrial | h2o + 3-methylglutaconyl-coa <=> hydroxymethylglutaryl coa c27h39n7o20p3s | mitochondrion | 4.2.1.18 | Auh | -
2-oxoisovalerate dehydrogenase (acylating; 3-methyl-2-oxobutanoate), mitochondrial | CoA + NAD+ + 3-methyl-2-oxobutanoate => NADH + co2 + isobutyryl-coa | mitochondrion | 1.2.1.25 | (LOC100759869 and Bckdhb and Bckdha and Dld) or (Bckdha and Bckdhb and LOC100759869 and LOC100774281) | -
acyl-CoA dehydrogenase (isobutyryl-CoA), mitochondrial | FAD + isobutyryl-coa => FADH2 + 2-methylprop-2-enoyl-coa | mitochondrion | 1.3.8, 1.3.99.3 | Acadsb | -
3-hydroxyacyl-CoA dehydratase (3-hydroxyisobutyryl-CoA) (mitochondria) | h2o + 2-methylprop-2-enoyl-coa <=> (s)-3-hydroxyisobutyryl-coa | mitochondrion | 4.2.1.17 | Echs1 or (Hadha and Hadhb) or Ehhadh | -
3-hydroxyisobutyryl-CoA hydrolase, mitochondrial | h2o + (s)-3-hydroxyisobutyryl-coa => CoA + H+ + 3-hydroxy-2-methylpropanoate | mitochondrion | 3.1.2.4 | Hibch | -
3-hydroxyisobutyrate dehydrogenase, mitochondrial | NAD+ + 3-hydroxy-2-methylpropanoate <=> H+ + NADH + 2-methyl-3-oxopropanoate | mitochondrion | 1.1.1.31 | Hibadh | -
malonate-semialdehyde dehydrogenase (acetylating), mitochondrial | CoA + NAD+ + 2-methyl-3-oxopropanoate => H+ + NADH + (r)-methylmalonyl-coa(5-) | mitochondrion | 1.2.1.18 | Aldh6a1 | -
methylmalonyl-CoA epimerase/racemase | (r)-methylmalonyl-coa(5-) <=> (s)-methylmalonyl-coa(5-) | mitochondrion | 5.1.99.1 | Mcee | -
Methylmalonyl-CoA decarboxylase, mitochondrial | H+ + (s)-methylmalonyl-coa(5-) => co2 + propanoyl-coa | mitochondrion | 4.1.1.41, 4.1.1.9 | Mlycd | -
acetyl-CoA C-acetyltransferase, mitochondrial | CoA + 2-methyl-3-acetoacetyl-coa <=> acetyl-coa + propanoyl-coa | mitochondrion | 2.3.1.16, 2.3.1.9 | Acat1 | -
Propionyl-CoA carboxylase, mitochondrial | atp c10h12n5o13p3 + bicarbonate + propanoyl-coa => H+ + adp c10h12n5o10p2 + phosphate + (s)-methylmalonyl-coa(5-) | mitochondrion | 6.4.1.3 | Pccb and Pcca | -
(S)-Methylmalonyl-CoA hydrolase | h2o + (s)-methylmalonyl-coa(5-) => CoA + H+ + methylmalonate | mitochondrion | 3.1.2.17 | Acsf3 or Acsf2 | -
(S)-Methylmalonate semialdehyde:NAD+ oxidoreductase, mitochondrial | h2o + NAD+ + 2-methyl-3-oxopropanoate <=> 2 H+ + NADH + methylmalonate | mitochondrion | 1.2.1.3 | Aldh7a1 or Aldh2 or LOC100757658 or Aldh9a1 or Aldh1b1 | -
methylmalonyl-CoA mutase | (r)-methylmalonyl-coa(5-) <=> succinyl-coa | mitochondrion | 5.4.99.2 | Mmut | -
3-oxoacid CoA-transferase | succinyl-coa + acetoacetate <=> succinate + acetoacetyl-coa | mitochondrion | 2.8.3.5 | Oxct1 or LOC100771204 or LOC100772647 or LOC113833845 | -
(S)-3-Hydroxyisobutyryl Coenzyme A Hydro-Lyase Valine, Leucine And Isoleucine Degradation | h2o + 2-methylprop-2-enoyl-coa => 3-hydroxyisobutyryl coenzyme a | mitochondrion | - | Hadha and Ehhadh and Echs1 | -
RE3326 | dihydrolipoamide c8h17nos2 + isobutyryl-coa <=> CoA + s-(2-methylpropanoyl)-dihydrolipoamide | mitochondrion | - | Bckdhb | -
Dihydrolipoyllysine-residue (2-methylpropanoyl)transferase, Isovaleryl-CoA forming | CoA + s-(2-methylpropanoyl)-dihydrolipoamide => dihydrolipoamide c8h17nos2 + isobutyryl-coa | mitochondrion | 2.3.1.168 | LOC100759869 | -
2-oxoisovalerate dehydrogenase (acylating; 3-methyl-2-oxopentanoate), mitochondrial | CoA + NAD+ + (s)-3-methyl-2-oxopentanoate => NADH + co2 + 2-methylbutanoyl-coa | mitochondrion | 1.2.1, 1.2.1.25 | (LOC100759869 and Bckdhb and Bckdha and Dld) or (Bckdha and Bckdhb and LOC100759869 and LOC100774281) | -
acyl-CoA dehydrogenase (2-methylbutanoyl-CoA), mitochondrial | FAD + 2-methylbutanoyl-coa => FADH2 + trans-2-methylbut-2-enoyl-coa | mitochondrion | 1.3.99.3 | Acadsb | -
2-Methylprop-2-enoyl-CoA (2-Methylbut-2-enoyl-CoA), mitochondrial | h2o + trans-2-methylbut-2-enoyl-coa <=> (s)-3-hydroxy-2-methylbutyryl-coa | mitochondrion | 4.2.1.17 | Echs1 or (Hadha and Hadhb) or Ehhadh | -
3-hydroxyacyl-CoA dehydrogenase (2-Methylacetoacetyl-CoA), mitochondrial | NAD+ + (s)-3-hydroxy-2-methylbutyryl-coa <=> H+ + NADH + 2-methyl-3-acetoacetyl-coa | mitochondrion | 1.1.1.178, 1.1.1.35 | Hsd17b10 or Ehhadh or Hadh | -
(S)-2-Methylbutanoyl Coenzyme A:Acceptor 2, 3-Oxidoreductase Valine, Leucine And Isoleucine Degradation | ubiquinone-10 + 2-methylbutanoyl-coa <=> ubiquinol-10 + trans-2-methylbut-2-enoyl-coa | mitochondrion | - | (Acadm and Acadsb) or (Acadsb and Acads) | -

Subsystem: VALINE, LEUCINE, AND ISOLEUCINE METABOLISM